Pathway: 2-Oxocarboxylic acid metabolism - Lutzomyia longipalpis
KEGG pathway lll01210
Organism: Lutzomyia longipalpis (Eukaryotes > Animals > Insects > Diptera)
Projected from a reference pathway through KEGG orthologs, so not all of it need apply to this organism.
Only part of this genome's gene assignments is listed here.
Class: Pathway map

[Citrate cycle, first carbon oxidation, oxaloacetate => 2-oxoglutarate (module M00010, complete in this genome)]
(1) Oxaloacetate + Acetyl-CoA => Citrate. Citrate + CoA <=> Acetyl-CoA + H2O + Oxaloacetate (R00351, EC 2.3.3.1). Catalysed by citrate synthase: kdn (129796808).
(2) Citrate => Isocitrate. Reaction R01325 then R01900 or R01324.
(3) Isocitrate => 2-Oxoglutarate. Isocitrate + NADP+ <=> Oxalosuccinate + NADPH + H+ (R01899, EC 1.1.1.42). Catalysed by isocitrate dehydrogenase: 129787167. Then: Oxalosuccinate <=> 2-Oxoglutarate + CO2 (R00268, EC 1.1.1.42). Catalysed by isocitrate dehydrogenase: 129787167. Alternatively: Isocitrate + NADP+ <=> 2-Oxoglutarate + CO2 + NADPH + H+ (R00267, EC 1.1.1.42). Catalysed by isocitrate dehydrogenase: 129787167. Alternatively: Isocitrate + NAD+ <=> 2-Oxoglutarate + CO2 + NADH + H+ (R00709, EC 1.1.1.41). Catalysed by isocitrate dehydrogenase (NAD+): Idh3b (129786105).

[Further reactions]
- 3-Methyl-2-oxobutanoic acid <=> L-Valine. L-Valine + 2-Oxoglutarate <=> 3-Methyl-2-oxobutanoic acid + L-Glutamate (R01214, EC 2.6.1.42). Catalysed by branched-chain amino acid aminotransferase: Bcat (129790271).
- (S)-3-Methyl-2-oxopentanoic acid <=> L-Isoleucine. L-Isoleucine + 2-Oxoglutarate <=> (S)-3-Methyl-2-oxopentanoic acid + L-Glutamate (R02199, EC 2.6.1.42). Catalysed by branched-chain amino acid aminotransferase: Bcat.
- N-Acetylornithine => L-Ornithine. N-Acetylornithine + H2O <=> Acetate + L-Ornithine (R00669, EC 3.5.1.14). Catalysed by aminoacylase: 129788882, 129791062, 129791063, 129795358, 129796348.
- 2-Oxoglutarate <=> L-Glutamate. L-Alanine + 2-Oxoglutarate <=> Pyruvate + L-Glutamate (R00258, EC 2.6.1.2). Catalysed by alanine transaminase: 129790239.
- Links 2-Oxoglutarate + L-Phenylalanine and L-Glutamate + Phenylpyruvate. L-Phenylalanine + 2-Oxoglutarate <=> Phenylpyruvate + L-Glutamate (R00694, EC 2.6.1.1). Catalysed by aspartate aminotransferase, mitochondrial: 129789687.
- Links 2-Oxoglutarate + L-Tyrosine and L-Glutamate + 3-(4-Hydroxyphenyl)pyruvate. L-Tyrosine + 2-Oxoglutarate <=> 3-(4-Hydroxyphenyl)pyruvate + L-Glutamate (R00734, EC 2.6.1.1). Catalysed by aspartate aminotransferase, mitochondrial: 129789687.
- 2-Oxoglutarate => Succinyl-CoA. 2-Oxoglutarate + CoA + NAD+ <=> Succinyl-CoA + CO2 + NADH + H+ (R08549, EC 1.2.1.105). Catalysed by 2-oxoglutarate dehydrogenase E1 component: Nc73EF (129792530); dihydrolipoyl dehydrogenase: 129794906; 2-oxoglutarate dehydrogenase E2 component (dihydrolipoamide succinyltransferase): 129790701.
- 2-Oxoadipate => Glutaryl-CoA. 2-Oxoadipate + CoA + NAD+ <=> Glutaryl-CoA + CO2 + NADH + H+ (R01933, EC 1.2.1.-). Catalysed by dihydrolipoyl dehydrogenase: 129794906; 2-oxoglutarate dehydrogenase E2 component (dihydrolipoamide succinyltransferase): 129790701; 2-oxoadipate dehydrogenase E1 component: 129788965.
- Pyruvate => Acetyl-CoA. Pyruvate + CoA + NAD+ <=> Acetyl-CoA + CO2 + NADH + H+ (R00209, EC 1.2.1.104). Catalysed by pyruvate dehydrogenase E1 component subunit alpha: 129797612; pyruvate dehydrogenase E1 component subunit beta: Pdhb (129787672); dihydrolipoyl dehydrogenase: 129794906; pyruvate dehydrogenase E2 component (dihydrolipoyllysine-residue acetyltransferase): muc (129791050).
- 3-Methyl-2-oxobutanoic acid => 2-Methylpropanoyl-CoA. 3-Methyl-2-oxobutanoic acid + CoA + NAD+ <=> 2-Methylpropanoyl-CoA + CO2 + NADH + H+ (R01210, EC 1.2.1.25). Catalysed by 2-oxoisovalerate dehydrogenase E1 component subunit alpha: BckdhA (129797217); 2-oxoisovalerate dehydrogenase E1 component subunit beta: BckdhB (129793210); dihydrolipoyl dehydrogenase: 129794906; 2-oxoisovalerate dehydrogenase E2 component (dihydrolipoyl transacylase): Dbct (129789670).
- 2-Oxobutanoate <=> (S)-2-Aminobutanoate. (S)-2-Aminobutanoate + 2-Oxoglutarate <=> 2-Oxobutanoate + L-Glutamate (R10991, EC 2.6.1.42). Catalysed by branched-chain amino acid aminotransferase: Bcat.
- 2-Oxobutanoate <=> (S)-2-Aminobutanoate. L-Alanine + 2-Oxobutanoate <=> Pyruvate + (S)-2-Aminobutanoate (R10992, EC 2.6.1.44). Catalysed by alanine-glyoxylate transaminase / (R)-3-amino-2-methylpropionate-pyruvate transaminase: 129794626.
- (S)-3-Methyl-2-oxopentanoic acid => (S)-2-Methylbutanoyl-CoA. (S)-3-Methyl-2-oxopentanoic acid + CoA + NAD+ <=> (S)-2-Methylbutanoyl-CoA + CO2 + NADH + H+ (R03171, EC 1.2.1.25). Catalysed by 2-oxoisovalerate dehydrogenase E1 component subunit alpha: BckdhA; 2-oxoisovalerate dehydrogenase E1 component subunit beta: BckdhB; dihydrolipoyl dehydrogenase: 129794906; 2-oxoisovalerate dehydrogenase E2 component (dihydrolipoyl transacylase): Dbct.
- Oxaloacetate <=> L-Aspartate. L-Aspartate + 2-Oxoglutarate <=> Oxaloacetate + L-Glutamate (R00355, EC 2.6.1.1). Catalysed by aspartate aminotransferase, mitochondrial: 129789687.
- 4-Methyl-2-oxopentanoate <=> L-Leucine. L-Leucine + 2-Oxoglutarate <=> 4-Methyl-2-oxopentanoate + L-Glutamate (R01090, EC 2.6.1.42). Catalysed by branched-chain amino acid aminotransferase: Bcat.
- 4-Methyl-2-oxopentanoate => 3-Methylbutanoyl-CoA. 4-Methyl-2-oxopentanoate + CoA + NAD+ <=> 3-Methylbutanoyl-CoA + CO2 + NADH + H+ (R01651, EC 1.2.1.25). Catalysed by 2-oxoisovalerate dehydrogenase E1 component subunit alpha: BckdhA; 2-oxoisovalerate dehydrogenase E1 component subunit beta: BckdhB; dihydrolipoyl dehydrogenase: 129794906; 2-oxoisovalerate dehydrogenase E2 component (dihydrolipoyl transacylase): Dbct.
- L-Alanine <=> Pyruvate. L-Alanine + Glyoxylate <=> Pyruvate + Glycine (R00369, EC 2.6.1.44). Catalysed by alanine-glyoxylate transaminase / (R)-3-amino-2-methylpropionate-pyruvate transaminase: 129794626.
- Links 2-Oxo-5-methylthiopentanoic acid and Homomethionine. 2-Oxo-5-methylthiopentanoic acid + L-Amino acid <=> Homomethionine + 2-Oxo acid (R08622, EC 2.6.1.-). Catalysed by branched-chain amino acid aminotransferase: Bcat.
- Links 2-Oxo-6-methylthiohexanoic acid and Dihomomethionine. 2-Oxo-6-methylthiohexanoic acid + L-Amino acid <=> Dihomomethionine + 2-Oxo acid (R08626, EC 2.6.1.-). Catalysed by branched-chain amino acid aminotransferase: Bcat.

[Modules complete in this genome]
- Citrate cycle, first carbon oxidation, oxaloacetate => 2-oxoglutarate (M00010)
- Citrate cycle, second carbon oxidation, 2-oxoglutarate => oxaloacetate (M00011)
- Pyruvate oxidation, pyruvate => acetyl-CoA (M00307)
